EMBL GEMs Gordonibacter pamelaeae 7 10 1 b 7 10 1 bT: Transport, Inner Membrane
Organism: Gordonibacter pamelaeae 7 10 1 b 7 10 1 bT
95 reactions and 44 genes.
The model file names no subsystems; reactions are grouped by the subsystem or pathway that their identifiers have in BiGG, VMH, KEGG or MetaCyc, so a group may be only a fragment of its pathway.

1. 1,2 diacylglycerol transport via flipping (periplasm to cytoplasm, n-C12:0)
   1,2-Diacyl-sn-glycerol (didodecanoyl, n-C12:0) [periplasm] -> 1,2-Diacyl-sn-glycerol (didodecanoyl, n-C12:0) [cytosol]

2. 1,2 diacylglycerol transport via flipping (periplasm to cytoplasm, n-C14:0)
   1,2-Diacyl-sn-glycerol (ditetradecanoyl, n-C14:0) [periplasm] -> 1,2-Diacyl-sn-glycerol (ditetradecanoyl, n-C14:0) [cytosol]

3. 1,2 diacylglycerol transport via flipping (periplasm to cytoplasm, n-C14:1)
   1,2-Diacyl-sn-glycerol (ditetradec-7-enoyl, n-C14:1) [periplasm] -> 1,2-Diacyl-sn-glycerol (ditetradec-7-enoyl, n-C14:1) [cytosol]

4. 1,2 diacylglycerol transport via flipping (periplasm to cytoplasm, n-C16:0)
   1,2-Diacyl-sn-glycerol (dihexadecanoyl, n-C16:0) [periplasm] -> 1,2-Diacyl-sn-glycerol (dihexadecanoyl, n-C16:0) [cytosol]

5. 1,2 diacylglycerol transport via flipping (periplasm to cytoplasm, n-C16:1)
   1,2-Diacyl-sn-glycerol (dihexadec-9-enoyl, n-C16:1) [periplasm] -> 1,2-Diacyl-sn-glycerol (dihexadec-9-enoyl, n-C16:1) [cytosol]

6. 1,2 diacylglycerol transport via flipping (periplasm to cytoplasm, n-C18:0)
   1,2-Diacyl-sn-glycerol (dioctadecanoyl, n-C18:0) [periplasm] -> 1,2-Diacyl-sn-glycerol (dioctadecanoyl, n-C18:0) [cytosol]

7. 1,2 diacylglycerol transport via flipping (periplasm to cytoplasm, n-C18:1)
   1,2-Diacyl-sn-glycerol (dioctadec-11-enoyl, n-C18:1) [periplasm] -> 1,2-Diacyl-sn-glycerol (dioctadec-11-enoyl, n-C18:1) [cytosol]

8. 2-Acyl-sn-glycero-3-phosphatidate (n-C18:0) transporter via facilitated diffusion (periplasm)
   2-octadecanoyl-sn-glycerol 3-phosphate [periplasm] -> 2-octadecanoyl-sn-glycerol 3-phosphate [cytosol]

9. 2-Acyl-sn-glycero-3-phosphoethanolamine (n-C12:0) transporter via facilitated diffusion (periplasm)
   2-Acyl-sn-glycero-3-phosphoethanolamine (n-C12:0) [periplasm] -> 2-Acyl-sn-glycero-3-phosphoethanolamine (n-C12:0) [cytosol]

10. 2-Acyl-sn-glycero-3-phosphoethanolamine (n-C14:0) transporter via facilitated diffusion (periplasm)
   2-Acyl-sn-glycero-3-phosphoethanolamine (n-C14:0) [periplasm] -> 2-Acyl-sn-glycero-3-phosphoethanolamine (n-C14:0) [cytosol]

11. 2-Acyl-sn-glycero-3-phosphoethanolamine (n-C14:1) transporter via facilitated diffusion (periplasm)
   2-Acyl-sn-glycero-3-phosphoethanolamine (n-C14:1) [periplasm] -> 2-Acyl-sn-glycero-3-phosphoethanolamine (n-C14:1) [cytosol]

12. 2-Acyl-sn-glycero-3-phosphoethanolamine (n-C16:0) transporter via facilitated diffusion (periplasm)
   2-Acyl-sn-glycero-3-phosphoethanolamine (n-C16:0) [periplasm] -> 2-Acyl-sn-glycero-3-phosphoethanolamine (n-C16:0) [cytosol]

13. 2-Acyl-sn-glycero-3-phosphoethanolamine (n-C16:1) transporter via facilitated diffusion (periplasm)
   2-Acyl-sn-glycero-3-phosphoethanolamine (n-C16:1) [periplasm] -> 2-Acyl-sn-glycero-3-phosphoethanolamine (n-C16:1) [cytosol]

14. 2-Acyl-sn-glycero-3-phosphoethanolamine (n-C18:0) transporter via facilitated diffusion (periplasm)
   2-Acyl-sn-glycero-3-phosphoethanolamine (n-C18:0) [periplasm] -> 2-Acyl-sn-glycero-3-phosphoethanolamine (n-C18:0) [cytosol]

15. 2-Acyl-sn-glycero-3-phosphoethanolamine (n-C18:1) transporter via facilitated diffusion (periplasm)
   2-Acyl-sn-glycero-3-phosphoethanolamine (n-C18:1) [periplasm] -> 2-Acyl-sn-glycero-3-phosphoethanolamine (n-C18:1) [cytosol]

16. 2-Acyl-sn-glycero-3-phosphoglycerol (n-C14:0) transporter via facilitated diffusion (periplasm)
   2-Acyl-sn-glycero-3-phosphoglycerol (n-C14:0) [periplasm] -> 2-Acyl-sn-glycero-3-phosphoglycerol (n-C14:0) [cytosol]

17. 2-Acyl-sn-glycero-3-phosphoglycerol (n-C14:1) transporter via facilitated diffusion (periplasm)
   2-Acyl-sn-glycero-3-phosphoglycerol (n-C14:1) [periplasm] -> 2-Acyl-sn-glycero-3-phosphoglycerol (n-C14:1) [cytosol]

18. 2-Acyl-sn-glycero-3-phosphoglycerol (n-C16:1) transporter via facilitated diffusion (periplasm)
   2-Acyl-sn-glycero-3-phosphoglycerol (n-C16:1) [periplasm] -> 2-Acyl-sn-glycero-3-phosphoglycerol (n-C16:1) [cytosol]

19. 2-Acyl-sn-glycero-3-phosphoglycerol (n-C18:1) transporter via facilitated diffusion (periplasm)
   2-Acyl-sn-glycero-3-phosphoglycerol (n-C18:1) [periplasm] -> 2-Acyl-sn-glycero-3-phosphoglycerol (n-C18:1) [cytosol]

20. 4-hydroxybenzoaldehyde transport in via proton symport  (periplasm)
   H+ [periplasm] + 4-Hydroxybenzaldehyde [periplasm] -> H+ [cytosol] + 4-Hydroxybenzaldehyde [cytosol]

21. 4 hydroxyphenylacetate transport in via proton symport periplasm
   H+ [periplasm] + 4-Hydroxyphenylacetate [periplasm] -> H+ [cytosol] + 4-Hydroxyphenylacetate [cytosol]
   Genes: C1877_RS12115 [WP_041238880_1]

22. D-alanyl-D-alanine (DalaDala) transport via ABC system (periplasm)
   ATP [cytosol] + H2O [cytosol] + D-Alanyl-D-alanine [periplasm] -> ADP [cytosol] + D-Alanyl-D-alanine [cytosol] + H+ [cytosol] + Phosphate [cytosol]
   Genes: (C1877_RS13555 [WP_015539808_1] and WP_015539972.1 and WP_015539975.1 and WP_041239439.1 and WP_041239675.1) or (C1877_RS13555 [WP_015539808_1] and WP_015540226.1 and C1877_RS03345 [WP_015540227_1] and C1877_RS03355 [WP_015540228_1] and WP_041239675.1) or (WP_015540226.1 and C1877_RS03345 [WP_015540227_1] and C1877_RS03355 [WP_015540228_1] and WP_015540229.1 and WP_041239675.1)

23. L-arabinose transport via proton symport (periplasm)
   L-Arabinose [periplasm] + H+ [periplasm] <-> L-Arabinose [cytosol] + H+ [cytosol]
   Genes: WP_041239572.1 or WP_083809207.1

24. L-arginine transport via ABC system (periplasm), EC 3.6.3.21
   ATP [cytosol] + H2O [cytosol] + L-Arginine [periplasm] -> ADP [cytosol] + L-Arginine [cytosol] + H+ [cytosol] + Phosphate [cytosol]
   Genes: C1877_RS09210 [WP_015538985_1] and C1877_RS04005 [WP_041239717_1]

25. Arginine/ornithine antiporter (periplasm)
   Ornithine [cytosol] + L-Arginine [periplasm] <-> L-Arginine [cytosol] + Ornithine [periplasm]
   Genes: C1877_RS09570 [WP_015538941_1] or WP_015540103.1

26. Beta-alanine transport in via proton symport (periplasm)
   Beta-Alanine [periplasm] + H+ [periplasm] -> Beta-Alanine [cytosol] + H+ [cytosol]
   Genes: WP_015538602.1

27. Benzyl alcohol transport in via proton symport (periplasm)
   H+ [periplasm] + Benzyl alcohol [periplasm] -> H+ [cytosol] + Benzyl alcohol [cytosol]

28. L-Cysteinylglycine (Cys-Gly) transport via ABC system (periplasm)
   ATP [cytosol] + H2O [cytosol] + Cys-Gly [periplasm] -> ADP [cytosol] + Cys-Gly [cytosol] + H+ [cytosol] + Phosphate [cytosol]
   Genes: (C1877_RS13555 [WP_015539808_1] and WP_015540226.1 and C1877_RS03345 [WP_015540227_1] and C1877_RS03355 [WP_015540228_1] and WP_041239675.1) or (WP_015540226.1 and C1877_RS03345 [WP_015540227_1] and C1877_RS03355 [WP_015540228_1] and WP_015540229.1 and WP_041239675.1)

29. CO2 transporter via diffusion (periplasm)
   CO2 [periplasm] <-> CO2 [cytosol]
   Genes: none (spontaneous)

30. L-carnitine outward transport (H+ antiport)
   L-Carnitine [periplasm] + H+ [periplasm] <-> L-Carnitine [cytosol] + H+ [cytosol]
   Genes: C1877_RS01790 [WP_015540041_1]

31. Crotonobetaine transport via ABC system (periplasm)
   ATP [cytosol] + H2O [cytosol] + Crotonobetaine [periplasm] -> ADP [cytosol] + Crotonobetaine [cytosol] + H+ [cytosol] + Phosphate [cytosol]

32. Cronobetaine outward transport (H+ antiport)
   Crotonobetaine [periplasm] + H+ [periplasm] <-> Crotonobetaine [cytosol] + H+ [cytosol]
   Genes: C1877_RS01790 [WP_015540041_1]

33. D-alanine transport in via proton symport (periplasm)
   D-Alanine [periplasm] + H+ [periplasm] -> D-Alanine [cytosol] + H+ [cytosol]
   Genes: WP_015538602.1

34. D-glucose transport in via proton symport (periplasm)
   D-Glucose [periplasm] + H+ [periplasm] -> D-Glucose [cytosol] + H+ [cytosol]
   Genes: C1877_RS07150 [WP_015538777_1]

35. D-glucuronate transport via proton symport, reversible (periplasm)
   D-Glucuronate [periplasm] + H+ [periplasm] <-> D-Glucuronate [cytosol] + H+ [cytosol]
   Genes: C1877_RS02670 [WP_083809090_1]

36. 4-aminobutyrate/glutamate antiport (periplasm)
   4-Aminobutanoate [cytosol] + L-Glutamate [periplasm] <-> L-Glutamate [cytosol] + 4-Aminobutanoate [periplasm]
   Genes: WP_083809117.1

37. D-glycerate transport via proton symport, reversible (periplasm)
   (R)-Glycerate [periplasm] + H+ [periplasm] <-> (R)-Glycerate [cytosol] + H+ [cytosol]
   Genes: C1877_RS09235 [WP_041239002_1]

38. Glycerol transport via channel (periplasm)
   Glycerol [cytosol] <-> Glycerol [periplasm]
   Genes: none (spontaneous)

39. H2O transport via diffusion (periplasm)
   H2O [periplasm] <-> H2O [cytosol]
   Genes: WP_015540069.1 (can also be spontaneous)

40. Hexanoate transport via proton symport, reversible (periplasm)
   H+ [periplasm] + Hexanoate (n-C6:0) [periplasm] <-> H+ [cytosol] + Hexanoate (n-C6:0) [cytosol]

41. Manganese (Mn+2) transport in via proton symport (periplasm)
   H+ [periplasm] + Mn2+ [periplasm] -> H+ [cytosol] + Mn2+ [cytosol]
   Genes: C1877_RS01825 [WP_041239575_1]

42. Ammonium transport out via K+ antiport (periplasm)
   Potassium [cytosol] + Ammonium [periplasm] -> Ammonium [cytosol] + Potassium [periplasm]
   Genes: C1877_RS09425 [WP_015538960_1]

43. Phosphatidate transport via ABC system (n-C12:0, periplasm)
   ATP [cytosol] + H2O [cytosol] + 1,2-didodecanoyl-sn-glycerol 3-phosphate [cytosol] -> ADP [cytosol] + H+ [cytosol] + Phosphate [cytosol] + 1,2-didodecanoyl-sn-glycerol 3-phosphate [periplasm]
   Genes: C1877_RS03075 [WP_015539894_1]

44. Phosphatidate transport via ABC system (n-C14:0, periplasm)
   ATP [cytosol] + H2O [cytosol] + 1,2-ditetradecanoyl-sn-glycerol 3-phosphate [cytosol] -> ADP [cytosol] + H+ [cytosol] + Phosphate [cytosol] + 1,2-ditetradecanoyl-sn-glycerol 3-phosphate [periplasm]
   Genes: C1877_RS03075 [WP_015539894_1]

45. Phosphatidate transport via ABC system (n-C14:1, periplasm)
   ATP [cytosol] + H2O [cytosol] + 1,2-ditetradec-7-enoyl-sn-glycerol 3-phosphate [cytosol] -> ADP [cytosol] + H+ [cytosol] + Phosphate [cytosol] + 1,2-ditetradec-7-enoyl-sn-glycerol 3-phosphate [periplasm]
   Genes: C1877_RS03075 [WP_015539894_1]

46. Phosphatidate transport via ABC system (n-C16:1, periplasm)
   ATP [cytosol] + H2O [cytosol] + 1,2-dihexadec-9-enoyl-sn-glycerol 3-phosphate [cytosol] -> ADP [cytosol] + H+ [cytosol] + Phosphate [cytosol] + 1,2-dihexadec-9-enoyl-sn-glycerol 3-phosphate [periplasm]
   Genes: C1877_RS03075 [WP_015539894_1]

47. Phosphatidate transport via ABC system (n-C18:0, periplasm)
   ATP [cytosol] + H2O [cytosol] + 1,2-dioctadecanoyl-sn-glycerol 3-phosphate [cytosol] -> ADP [cytosol] + H+ [cytosol] + Phosphate [cytosol] + 1,2-dioctadecanoyl-sn-glycerol 3-phosphate [periplasm]
   Genes: C1877_RS03075 [WP_015539894_1]

48. Phosphatidate transport via ABC system (n-C18:1, periplasm)
   ATP [cytosol] + H2O [cytosol] + 1,2-dioctadec-11-enoyl-sn-glycerol 3-phosphate [cytosol] -> ADP [cytosol] + H+ [cytosol] + Phosphate [cytosol] + 1,2-dioctadec-11-enoyl-sn-glycerol 3-phosphate [periplasm]
   Genes: C1877_RS03075 [WP_015539894_1]

49. Phosphatidylethanolamine transport via ABC system (n-C12:0, periplasm)
   ATP [cytosol] + H2O [cytosol] + Phosphatidylethanolamine (didodecanoyl, n-C12:0) [cytosol] -> ADP [cytosol] + H+ [cytosol] + Phosphate [cytosol] + Phosphatidylethanolamine (didodecanoyl, n-C12:0) [periplasm]
   Genes: C1877_RS03075 [WP_015539894_1] or C1877_RS14025 [WP_015540284_1]

50. Phosphatidylethanolamine transport via ABC system (n-C14:0, periplasm)
   ATP [cytosol] + H2O [cytosol] + Phosphatidylethanolamine (ditetradecanoyl, n-C14:0) [cytosol] -> ADP [cytosol] + H+ [cytosol] + Phosphate [cytosol] + Phosphatidylethanolamine (ditetradecanoyl, n-C14:0) [periplasm]
   Genes: C1877_RS03075 [WP_015539894_1]

51. Phosphatidylethanolamine transport via ABC system (n-C14:1, periplasm)
   ATP [cytosol] + H2O [cytosol] + Phosphatidylethanolamine (ditetradec-7-enoyl, n-C14:1) [cytosol] -> ADP [cytosol] + H+ [cytosol] + Phosphate [cytosol] + Phosphatidylethanolamine (ditetradec-7-enoyl, n-C14:1) [periplasm]
   Genes: C1877_RS03075 [WP_015539894_1]

52. Phosphatidylethanolamine transport via ABC system (n-C16:0, periplasm)
   ATP [cytosol] + H2O [cytosol] + Phosphatidylethanolamine (dihexadecanoyl, n-C16:0) [cytosol] -> ADP [cytosol] + H+ [cytosol] + Phosphate [cytosol] + Phosphatidylethanolamine (dihexadecanoyl, n-C16:0) [periplasm]
   Genes: C1877_RS03075 [WP_015539894_1] or C1877_RS14025 [WP_015540284_1]

53. Phosphatidylethanolamine transport via ABC system (n-C16:1, periplasm)
   ATP [cytosol] + H2O [cytosol] + Phosphatidylethanolamine (dihexadec-9enoyl, n-C16:1) [cytosol] -> ADP [cytosol] + H+ [cytosol] + Phosphate [cytosol] + Phosphatidylethanolamine (dihexadec-9enoyl, n-C16:1) [periplasm]
   Genes: C1877_RS03075 [WP_015539894_1] or C1877_RS14025 [WP_015540284_1]

54. Phosphatidylethanolamine transport via ABC system (n-C18:0, periplasm)
   ATP [cytosol] + H2O [cytosol] + Phosphatidylethanolamine (dioctadecanoyl, n-C18:0) [cytosol] -> ADP [cytosol] + H+ [cytosol] + Phosphate [cytosol] + Phosphatidylethanolamine (dioctadecanoyl, n-C18:0) [periplasm]
   Genes: C1877_RS03075 [WP_015539894_1] or C1877_RS14025 [WP_015540284_1]

55. Phosphatidylethanolamine transport via ABC system (n-C18:1, periplasm)
   ATP [cytosol] + H2O [cytosol] + Phosphatidylethanolamine (dioctadec-11-enoyl, n-C18:1) [cytosol] -> ADP [cytosol] + H+ [cytosol] + Phosphate [cytosol] + Phosphatidylethanolamine (dioctadec-11-enoyl, n-C18:1) [periplasm]
   Genes: C1877_RS03075 [WP_015539894_1] or C1877_RS14025 [WP_015540284_1]

56. Phosphatidylglycerol transport via ABC system (n-C12:0, periplasm)
   ATP [cytosol] + H2O [cytosol] + Phosphatidylglycerol (didodecanoyl, n-C12:0) [cytosol] -> ADP [cytosol] + H+ [cytosol] + Phosphate [cytosol] + Phosphatidylglycerol (didodecanoyl, n-C12:0) [periplasm]
   Genes: C1877_RS03075 [WP_015539894_1]

57. Phosphatidylglycerol transport via ABC system (n-C14:0, periplasm)
   ATP [cytosol] + H2O [cytosol] + Phosphatidylglycerol (ditetradecanoyl, n-C14:0) [cytosol] -> ADP [cytosol] + H+ [cytosol] + Phosphate [cytosol] + Phosphatidylglycerol (ditetradecanoyl, n-C14:0) [periplasm]
   Genes: C1877_RS03075 [WP_015539894_1]

58. Phosphatidylglycerol transport via ABC system (n-C14:1, periplasm)
   ATP [cytosol] + H2O [cytosol] + Phosphatidylglycerol (ditetradec-7-enoyl, n-C14:1) [cytosol] -> ADP [cytosol] + H+ [cytosol] + Phosphate [cytosol] + Phosphatidylglycerol (ditetradec-7-enoyl, n-C14:1) [periplasm]
   Genes: C1877_RS03075 [WP_015539894_1]

59. Phosphatidylglycerol transport via ABC system (n-C16:0, periplasm)
   ATP [cytosol] + H2O [cytosol] + Phosphatidylglycerol (dihexadecanoyl, n-C16:0) [cytosol] -> ADP [cytosol] + H+ [cytosol] + Phosphate [cytosol] + Phosphatidylglycerol (dihexadecanoyl, n-C16:0) [periplasm]
   Genes: C1877_RS03075 [WP_015539894_1]

60. Phosphatidylglycerol transport via ABC system (n-C16:1, periplasm)
   ATP [cytosol] + H2O [cytosol] + Phosphatidylglycerol (dihexadec-9-enoyl, n-C16:1) [cytosol] -> ADP [cytosol] + H+ [cytosol] + Phosphate [cytosol] + Phosphatidylglycerol (dihexadec-9-enoyl, n-C16:1) [periplasm]
   Genes: C1877_RS03075 [WP_015539894_1]

61. Phosphatidylglycerol transport via ABC system (n-C18:0, periplasm)
   ATP [cytosol] + H2O [cytosol] + Phosphatidylglycerol (dioctadecanoyl, n-C18:0) [cytosol] -> ADP [cytosol] + H+ [cytosol] + Phosphate [cytosol] + Phosphatidylglycerol (dioctadecanoyl, n-C18:0) [periplasm]
   Genes: C1877_RS03075 [WP_015539894_1]

62. Phosphatidylglycerol transport via ABC system (n-C18:1, periplasm)
   ATP [cytosol] + H2O [cytosol] + Phosphatidylglycerol (dioctadec-11-enoyl, n-C18:1) [cytosol] -> ADP [cytosol] + H+ [cytosol] + Phosphate [cytosol] + Phosphatidylglycerol (dioctadec-11-enoyl, n-C18:1) [periplasm]
   Genes: C1877_RS03075 [WP_015539894_1]

63. Phosphatidylglycerophosphate transport via ABC system (n-C12:0, periplasm)
   ATP [cytosol] + H2O [cytosol] + Phosphatidylglycerophosphate (didodecanoyl, n-C12:0) [cytosol] -> ADP [cytosol] + H+ [cytosol] + Phosphate [cytosol] + Phosphatidylglycerophosphate (didodecanoyl, n-C12:0) [periplasm]
   Genes: C1877_RS03075 [WP_015539894_1] or C1877_RS14025 [WP_015540284_1]

64. Phosphatidylglycerophosphate transport via ABC system (n-C14:0, periplasm)
   ATP [cytosol] + H2O [cytosol] + Phosphatidylglycerophosphate (ditetradecanoyl, n-C14:0) [cytosol] -> ADP [cytosol] + H+ [cytosol] + Phosphate [cytosol] + Phosphatidylglycerophosphate (ditetradecanoyl, n-C14:0) [periplasm]
   Genes: C1877_RS03075 [WP_015539894_1]

65. Phosphatidylglycerophosphate transport via ABC system (n-C14:1, periplasm)
   ATP [cytosol] + H2O [cytosol] + Phosphatidylglycerophosphate (ditetradec-7-enoyl, n-C14:1) [cytosol] -> ADP [cytosol] + H+ [cytosol] + Phosphate [cytosol] + Phosphatidylglycerophosphate (ditetradec-7-enoyl, n-C14:1) [periplasm]
   Genes: C1877_RS03075 [WP_015539894_1]

66. Phosphatidylglycerophosphate transport via ABC system (n-C16:0, periplasm)
   ATP [cytosol] + H2O [cytosol] + Phosphatidylglycerophosphate (dihexadecanoyl, n-C16:0) [cytosol] -> ADP [cytosol] + H+ [cytosol] + Phosphate [cytosol] + Phosphatidylglycerophosphate (dihexadecanoyl, n-C16:0) [periplasm]
   Genes: C1877_RS03075 [WP_015539894_1] or C1877_RS14025 [WP_015540284_1]

67. Phosphatidylglycerophosphate transport via ABC system (n-C16:1, periplasm)
   ATP [cytosol] + H2O [cytosol] + Phosphatidylglycerophosphate (dihexadec-9-enoyl, n-C16:1) [cytosol] -> ADP [cytosol] + H+ [cytosol] + Phosphate [cytosol] + Phosphatidylglycerophosphate (dihexadec-9-enoyl, n-C16:1) [periplasm]
   Genes: C1877_RS03075 [WP_015539894_1] or C1877_RS14025 [WP_015540284_1]

68. Phosphatidylglycerophosphate transport via ABC system (n-C18:0, periplasm)
   ATP [cytosol] + H2O [cytosol] + Phosphatidylglycerophosphate (dioctadecanoyl, n-C18:0) [cytosol] -> ADP [cytosol] + H+ [cytosol] + Phosphate [cytosol] + Phosphatidylglycerophosphate (dioctadecanoyl, n-C18:0) [periplasm]
   Genes: C1877_RS03075 [WP_015539894_1] or C1877_RS14025 [WP_015540284_1]

69. Phosphatidylglycerophosphate transport via ABC system (n-C18:1, periplasm)
   ATP [cytosol] + H2O [cytosol] + Phosphatidylglycerophosphate (dioctadec-11-enoyl, n-C18:1) [cytosol] -> ADP [cytosol] + H+ [cytosol] + Phosphate [cytosol] + Phosphatidylglycerophosphate (dioctadec-11-enoyl, n-C18:1) [periplasm]
   Genes: C1877_RS03075 [WP_015539894_1] or C1877_RS14025 [WP_015540284_1]

70. Protoheme transport via ABC system (periplasm), EC 3.6.3.41
   ATP [cytosol] + H2O [cytosol] + Protoheme [cytosol] -> ADP [cytosol] + H+ [cytosol] + Phosphate [cytosol] + Protoheme [periplasm]

71. Inorganic diphosphatase (one proton translocation) (periplasm), EC 3.6.1.1
   H2O [cytosol] + Diphosphate [cytosol] -> 2 Phosphate [cytosol] + H+ [periplasm]
   Genes: WP_041239666.1

72. Na+/Propionate symporter (periplasm)
   Sodium [periplasm] + Propionate (n-C3:0) [periplasm] -> Sodium [cytosol] + Propionate (n-C3:0) [cytosol]
   Genes: WP_015539236.1

73. L-proline reversible transport via proton symport (periplasm)
   H+ [periplasm] + L-Proline [periplasm] <-> H+ [cytosol] + L-Proline [cytosol]
   Genes: C1877_RS01790 [WP_015540041_1]

74. Na+/Proline-L symporter (periplasm)
   Sodium [periplasm] + L-Proline [periplasm] -> Sodium [cytosol] + L-Proline [cytosol]
   Genes: WP_015539236.1

75. Putrescine transport in via proton symport
   H+ [periplasm] + Putrescine [periplasm] -> H+ [cytosol] + Putrescine [cytosol]
   Genes: C1877_RS00410 [WP_015539218_1] or C1877_RS06495 [WP_015540198_1]

76. Salmochelin S4 transport via ABC system periplasm
   ATP [cytosol] + H2O [cytosol] + Salmochelin-S4 [cytosol] -> ADP [cytosol] + H+ [cytosol] + Phosphate [cytosol] + Salmochelin-S4 [periplasm]
   Genes: WP_015540217.1

77. L-serine via sodium symport (periplasm)
   Sodium [periplasm] + L-Serine [periplasm] -> Sodium [cytosol] + L-Serine [cytosol]
   Genes: WP_083808822.1

78. L-threonine  via sodium symport (periplasm)
   Sodium [periplasm] + L-Threonine [periplasm] -> Sodium [cytosol] + L-Threonine [cytosol]
   Genes: WP_083808822.1

79. UHBZ1t LPAREN pp RPAREN
   H+ [periplasm] + 4-Hydroxybenzoate [periplasm] <-> 4-Hydroxybenzoate [cytosol] + H+ [cytosol]
   Genes: WP_015540447.1

80. Xanthine transport in via proton symport (periplasm)
   H+ [periplasm] + Xanthine [periplasm] -> H+ [cytosol] + Xanthine [cytosol]
   Genes: WP_041239606.1

81. Xanthine reversible transport (periplasm)
   Xanthine [periplasm] <-> Xanthine [cytosol]

82. Arsenate reversible transport via symport (periplasm)
   H+ [periplasm] + Arsenate [periplasm] <-> Arsenate [cytosol] + H+ [cytosol]
   Genes: C1877_RS08805 [WP_041239058_1]

83. Arsenate transporter via sodium antiport (periplasm)
   Arsenate [cytosol] + Sodium [periplasm] -> Sodium [cytosol] + Arsenate [periplasm]

84. D-carnitine outward transport (H+ antiport)
   D-Carnitine [periplasm] + H+ [periplasm] <-> D-Carnitine [cytosol] + H+ [cytosol]
   Genes: C1877_RS01790 [WP_015540041_1]

85. L-carnitine/D-carnitine antiporter (periplasm)
   D-Carnitine [cytosol] + L-Carnitine [periplasm] -> L-Carnitine [cytosol] + D-Carnitine [periplasm]

86. L-cysteine export via ABC system (cytoplasm to periplasm), EC 3.6.3.21
   ATP [cytosol] + L-Cysteine [cytosol] + H2O [cytosol] -> ADP [cytosol] + H+ [cytosol] + Phosphate [cytosol] + L-Cysteine [periplasm]
   Genes: WP_041238908.1 and WP_083809292.1

87. L-cysteine uptake via ABC system (periplasm), EC 3.6.3.21
   ATP [cytosol] + H2O [cytosol] + L-Cysteine [periplasm] -> ADP [cytosol] + L-Cysteine [cytosol] + H+ [cytosol] + Phosphate [cytosol]

88. L-cysteine export via facilitated transport
   L-Cysteine [cytosol] -> L-Cysteine [periplasm]
   Genes: WP_083809086.1

89. D-arabinose transport via proton symport (periplasm)
   H+ [periplasm] + D Arabinose [periplasm] -> H+ [cytosol] + D Arabinose [cytosol]
   Genes: WP_041239572.1 or WP_083809207.1

90. D-arabinose transport via proton antiport (periplasm)
   H+ [periplasm] + D Arabinose [cytosol] -> H+ [cytosol] + D Arabinose [periplasm]

91. Formate transport via proton symport (uptake only, periplasm)
   Formate [periplasm] + H+ [periplasm] -> Formate [cytosol] + H+ [cytosol]
   Genes: WP_049784159.1

92. Formate transport via diffusion (cytoplasm to periplasm)
   Formate [cytosol] -> Formate [periplasm]
   Genes: WP_049784159.1

93. Oxalate:Formate antiporter (periplasm)
   Formate [cytosol] + Oxalate [periplasm] <-> Oxalate [cytosol] + Formate [periplasm]
   Genes: WP_015539698.1

94. Glutathione export via ABC system (cytoplasm to periplasm)
   ATP [cytosol] + Reduced glutathione [cytosol] + H2O [cytosol] -> ADP [cytosol] + H+ [cytosol] + Phosphate [cytosol] + Reduced glutathione [periplasm]
   Genes: WP_041238908.1 and WP_083809292.1

95. Reduced glutathione via ABC system (periplasm)
   ATP [cytosol] + H2O [cytosol] + Reduced glutathione [periplasm] -> ADP [cytosol] + Reduced glutathione [cytosol] + H+ [cytosol] + Phosphate [cytosol]
   Genes: C1877_RS04890 [WP_015539974_1] and C1877_RS01730 [WP_015540049_1] and WP_041239438.1 and WP_041239675.1

Genes: C1877_RS12115, C1877_RS13555, WP_015539972.1, WP_015539975.1, WP_041239439.1, WP_041239675.1, WP_015540226.1, C1877_RS03345, C1877_RS03355, WP_015540229.1, WP_041239572.1, WP_083809207.1, C1877_RS09210, C1877_RS04005, C1877_RS09570, WP_015540103.1, C1877_RS08805, WP_015538602.1, C1877_RS01790, WP_041238908.1, WP_083809292.1, WP_083809086.1, WP_049784159.1, C1877_RS07150, C1877_RS02670, WP_083809117.1, C1877_RS09235, C1877_RS04890, C1877_RS01730, WP_041239438.1, WP_015540069.1, C1877_RS01825, C1877_RS09425, WP_015539698.1, C1877_RS03075, C1877_RS14025, WP_041239666.1, WP_015539236.1, C1877_RS00410, C1877_RS06495, WP_015540217.1, WP_083808822.1, WP_015540447.1, WP_041239606.1